Pyruvate metabolism in Acinetobacter nosocomialis M2
Subsystem of 1343071.3 (emmamglass/ProbioticsAndWomensHealth), a genome-scale metabolic model of Acinetobacter nosocomialis M2. It holds 15 reactions and 23 genes.
The model file names no subsystems; reactions are grouped by the subsystem or pathway that their identifiers have in BiGG, VMH, KEGG or MetaCyc, so a group may be only a fragment of its pathway.
The model names genes by KEGG entries, such as fma:FMG_0301. These are probably homologs, not this organism's own genes.

1. Glyoxalase Ii (rxn33079_c), EC 3.1.2.6
   (R)-S-Lactoylglutathione + H2O <-> D-Lactate + GSH + H+  (cytosol)
   Genes: fma:FMG_0301 or ano:RR32_06870 or pmic:NW74_01690 or acb:A1S_0383 or smf:Smon_0443

2. (R)-S-Lactoylglutathione methylglyoxal-lyase (isomerizing) (rxn38132_c), EC 4.4.1.5
   (R)-S-Lactoylglutathione <-> GSH + 2-Oxopropanal  (cytosol)
   Genes: ano:RR32_05490

3. (R)-Lactate Hydro-Lyase (rxn08659_c), EC 4.2.1.130
   H2O + 2-Oxopropanal -> H+ + D-Lactate  (cytosol)
   Genes: amyc:CU254_23335 or ano:RR32_03570

4. D-Lactate Dehydrogenase (rxn34235_c), EC 1.1.1.28
   NAD + D-Lactate <-> NADH + Pyruvate + H+  (cytosol)
   Genes: abx:ABK1_0108

5. ATP:pyruvate, water phosphotransferase (rxn33266_c), EC 2.7.9.2
   H2O + ATP + Pyruvate -> Phosphate + AMP + Phosphoenolpyruvate + 3 H+  (cytosol)
   Genes: ano:RR32_07010

6. Phosphoenolpyruvate Carboxylase (rxn32421_c), EC 4.1.1.31
   H2O + CO2 + Phosphoenolpyruvate <-> Phosphate + Oxaloacetate + H+  (cytosol)
   Genes: ano:RR32_00155

7. (S)-Malate:(acceptor) oxidoreductase (rxn00935_c), EC 1.1.5.4
   FAD + L-Malate <-> Oxaloacetate + FADH2  (cytosol)
   Genes: ano:RR32_13515

8. 'malic' enzyme (rxn37872_c), EC 1.1.1.38, 1.1.1.39
   L-Malate + NAD <-> NADH + CO2 + Pyruvate  (cytosol)
   Genes: cyi:CBM981_0512 or abx:ABK1_0172

9. L-Lactate Dehydrogenase (Ferricytochrome) (rxn35452_c), EC 1.1.2.3
   L-Lactate + 2 Cytochrome c3+ <-> Pyruvate + 2 H+ + 2 Cytochrome c2+  (cytosol)
   Genes: ano:RR32_17680 or spiu:SPICUR_03650

10. Malate Dehydrogenase (Oxaloacetate Decarboxylating) (Nadp+) (rxn27983_c), EC 1.1.1.40
   NADP + L-Malate <-> NADPH + CO2 + Pyruvate  (cytosol)
   Genes: ano:RR32_05720

11. Pyruvate:Ubiquinone Oxidoreductase (rxn02253_c), EC 1.2.5.1
   Ferricytochrome b1 + H2O + Pyruvate <-> Ferrocytochrome b1 + CO2 + Acetate + 2 H+  (cytosol)
   Genes: ano:RR32_01410

12. ATP:acetate adenylyltransferase (rxn32413_c), EC 6.2.1.1
   ATP + Acetate -> Acetyl adenylate + PPi  (cytosol)
   Genes: abk:LX00_00690 or ano:RR32_00880 or ano:RR32_07110

13. Acetyl Adenylate:Coa Acetyltransferase (rxn33484_c), EC 6.2.1.1
   CoA + Acetyl adenylate <-> AMP + Acetyl-CoA + H+  (cytosol)
   Genes: abk:LX00_00690 or ano:RR32_00880 or ano:RR32_07110

14. Malate Synthase (rxn34244_c), EC 2.3.3.9, 4.1.3.2
   H2O + Acetyl-CoA + Glyoxalate -> CoA + H+ + L-Malate  (cytosol)
   Genes: ano:RR32_09985

15. Acetyl-CoA hydrolase (rxn30335_c), EC 3.1.2.1
   H2O + Acetyl-CoA -> CoA + Acetate + H+  (cytosol)
   Genes: aex:Astex_0115

Genes: ano:RR32_07010, fma:FMG_0301, ano:RR32_06870, pmic:NW74_01690, acb:A1S_0383, smf:Smon_0443, abk:LX00_00690, ano:RR32_00880, ano:RR32_07110, cyi:CBM981_0512, abx:ABK1_0172, amyc:CU254_23335, ano:RR32_03570, ano:RR32_17680, spiu:SPICUR_03650, ano:RR32_09985, ano:RR32_05720, ano:RR32_05490, ano:RR32_13515, ano:RR32_00155, aex:Astex_0115, ano:RR32_01410, abx:ABK1_0108